One subsystem of AGORA2 Acinetobacter baumannii OIFC180, a genome-scale metabolic model of Acinetobacter baumannii OIFC180, version 2.01: 3 reactions and 4 genes.

1. D-Fructose 1-Phosphate D-Glyceraldehyde-3-Phosphate-Lyase, EC 4.1.2.13
   D-Fructose 1-phosphate <-> Dihydroxyacetone phosphate + D-Glyceraldehyde  (cytosol)
   Genes: ACIN5180_RS14005

2. Phosphomannomutase, EC 5.4.2.8
   D-Mannose 1-phosphate <-> D-Mannose 6-phosphate  (cytosol)
   Genes: ACIN5180_RS22040 or ACIN5180_RS22460

3. Mannose-6-Phosphate Isomerase, EC 5.3.1.8
   D-Mannose 6-phosphate <-> D-Fructose 6-phosphate  (cytosol)
   Genes: ACIN5180_RS21655

Genes: ACIN5180_RS14005, ACIN5180_RS21655, ACIN5180_RS22040, ACIN5180_RS22460

Subsystem: Fructose and mannose metabolism